pyrimidine deoxyribonucleotides de novo biosynthesis II in an organism or community that the file does not name
Subsystem of filtered-Reactions.tbl (DriesClose/Validation-PaRMMoSaHN), a genome-scale metabolic model of an organism or community that the file does not name. It holds 23 reactions and 5 genes.

1. NAD+ phosphohydrolase, EC 3.6.1.23, 3.6.1.9, 3.6.1.19
   H2O + NAD → 2 H+ + AMP + Nicotinamide ribonucleotide  (cytosol)
   Genes: KDHFCO_01010
   KEGG R00103; MetaNetX MNXR101861

2. FAD nucleotidohydrolase, EC 3.6.1.23, 3.6.1.9, 3.6.1.19
   H2O + FAD → 2 H+ + AMP + FMN  (cytosol)
   Genes: KDHFCO_01010
   KEGG R00160; MetaNetX MNXR99209

3. TMDSf, EC 2.1.1.45
   5-10-Methylenetetrahydrofolate + dUMP + FMNH2 ⇌ H+ + FMN + Tetrahydrofolate + dTMP  (cytosol)
   Genes: KDHFCO_05035

4. ATP:dTMP phosphotransferase, EC 2.7.4.12, 2.7.4.13, 2.7.4.9
   H+ + ATP + dTMP ⇌ ADP + dTDP  (cytosol)
   Genes: KDHFCO_02175 or KDHFCO_11165
   KEGG R02094; MetaNetX MNXR97804

5. UDP-glucose glucophosphohydrolase, EC 3.6.1.23, 3.6.1.9, 3.6.1.19
   H2O + UDP-glucose → 2 H+ + UMP + Glucose-1-phosphate  (cytosol)
   Genes: KDHFCO_01010
   MetaNetX MNXR105070

6. GTP diphosphohydrolase (diphosphate-forming), EC 3.6.1.23, 3.6.1.9, 3.6.1.19
   H2O + GTP → PPi + 2 H+ + GMP  (cytosol)
   Genes: KDHFCO_01010
   KEGG R00426; MetaNetX MNXR102052

7. 3'-phosphoadenylyl-sulfate sulfohydrolase, EC 3.6.1.23, 3.6.1.9, 3.6.1.19
   H2O + 3-phosphoadenylylsulfate → 2 H+ + Adenosine 3-5-bisphosphate + Sulfate  (cytosol)
   Genes: KDHFCO_01010
   KEGG R00507; MetaNetX MNXR102378

8. Uridine triphosphate pyrophosphohydrolase, EC 3.6.1.23, 3.6.1.9, 3.6.1.19
   H2O + UTP → PPi + 2 H+ + UMP  (cytosol)
   Genes: KDHFCO_01010
   KEGG R00662; MetaNetX MNXR102055

9. Inosine 5'-triphosphate pyrophosphohydrolase, EC 3.6.1.23, 3.6.1.9, 3.6.1.19
   H2O + ITP → PPi + 2 H+ + IMP  (cytosol)
   Genes: KDHFCO_01010
   KEGG R00720; MetaNetX MNXR102056

10. XTP pyrophosphohydrolase, EC 3.6.1.23, 3.6.1.9, 3.6.1.19
   H2O + XTP → PPi + 2 H+ + XMP  (cytosol)
   Genes: KDHFCO_01010
   KEGG R02720; MetaNetX MNXR102051

11. Deamino-NAD+ nucleotidohydrolase, EC 3.6.1.23, 3.6.1.9, 3.6.1.19
   H2O + Deamido-NAD → 2 H+ + AMP + Nicotinate ribonucleotide  (cytosol)
   Genes: KDHFCO_01010
   KEGG R03004; MetaNetX MNXR97624

12. Dephospho-CoA nucleotidohydrolase, EC 3.6.1.23, 3.6.1.9, 3.6.1.19
   H2O + Dephospho-CoA → 2 H+ + AMP + Phosphopantetheine  (cytosol)
   Genes: KDHFCO_01010
   KEGG R03036; MetaNetX MNXR97763

13. 2'-Deoxyinosine-5'-triphosphate pyrophosphohydrolase, EC 3.6.1.23, 3.6.1.9, 3.6.1.19
   H2O + dITP → PPi + 2 H+ + dIMP  (cytosol)
   Genes: KDHFCO_01010
   KEGG R03531; MetaNetX MNXR102050

14. Dinucleotide nucleotidohydrolase, EC 3.6.1.23, 3.6.1.9, 3.6.1.19
   H2O + Dinucleotide → 2 Mononucleotide  (cytosol)
   Genes: KDHFCO_01010
   KEGG R00056; MetaNetX MNXR106363

15. inosine triphosphate pyrophosphatase, EC 3.6.1.23, 3.6.1.9, 3.6.1.19
   H2O + 6-Thioinosine-5'-triphosphate → PPi + H+ + 6-Thioinosine 5'-monophosphate  (cytosol)
   Genes: KDHFCO_01010
   KEGG R08243; MetaNetX MNXR111800

16. Anaerobic Adenosine desoxribonucleotide-triphosphate reductase, EC 1.1.98.6
   H+ + ATP + Formate → H2O + CO2 + dATP  (cytosol)
   Genes: KDHFCO_01480

17. Anaerobic Cytosine desoxribonucleotide-triphosphate reductase, EC 1.1.98.6
   H+ + Formate + CTP → H2O + CO2 + dCTP  (cytosol)
   Genes: KDHFCO_01480

18. Anaerobic Guanine desoxribonucleotide-triphosphate reductase, EC 1.1.98.6
   H+ + Formate + GTP → H2O + CO2 + dGTP  (cytosol)
   Genes: KDHFCO_01480

19. 2'-Deoxyguanosine 5'-triphosphate diphosphohydrolase, EC 3.6.1.23, 3.6.1.9, 3.6.1.19
   H2O + dGTP → PPi + 2 H+ + dGMP  (cytosol)
   Genes: KDHFCO_01010
   KEGG R01855; MetaNetX MNXR102049

20. Anaerobic Uridine desoxribonucleotide-triphosphate reductase, EC 1.1.98.6
   H+ + UTP + Formate → H2O + CO2 + dUTP  (cytosol)
   Genes: KDHFCO_01480

21. dUTP nucleotidohydrolase, EC 3.6.1.23, 3.6.1.9, 3.6.1.19
   H2O + dUTP → PPi + 2 H+ + dUMP  (cytosol)
   Genes: KDHFCO_01010
   KEGG R02100; MetaNetX MNXR97822

22. ATP:dUMP phosphotransferase, EC 2.7.4.12, 2.7.4.13, 2.7.4.9
   H+ + ATP + dUMP ⇌ ADP + dUDP  (cytosol)
   Genes: KDHFCO_02175
   KEGG R02098; MetaNetX MNXR105160

23. 5,10-Methylenetetrahydrofolate:dUMP C-methyltransferase, EC 2.1.1.45
   5-10-Methylenetetrahydrofolate + dUMP → Dihydrofolate + dTMP  (cytosol)
   Genes: KDHFCO_05035
   KEGG R02101; MetaNetX MNXR104889